One subsystem of SRR9275515.asm1 (Gibbons-Lab/2021_microbiome_course_data), a genome-scale metabolic model of an organism or community that the file does not name: 3 reactions and 4 genes.
The model file names no subsystems; reactions are grouped by the subsystem or pathway that their identifiers have in BiGG, VMH, KEGG or MetaCyc, so a group may be only a fragment of its pathway.

1. 1,3-propanediol dehydrogenase, EC 1.1.1.202
   3-Hydroxypropanal + H+ + NADH ⇌ 1,3-Propanediol + NAD+  (cytosol)
   Genes: k141_26_223

2. Fumarate reductase / succinate dehydrogenase (irreversible) (periplasmic, membrane potential dissipating)
   2 H+ [periplasm] + Menaquinone 8 [cytosol] + Succinate [cytosol] → Fumarate [cytosol] + 2 H+ [cytosol] + Menaquinol 8 [cytosol]
   Genes: k141_26_31 and k141_26_32

3. Pyruvate,phosphate dikinase., EC 2.7.9.1
   ATP + Phosphate + Pyruvate → AMP + H+ + Phosphoenolpyruvate + Diphosphate  (cytosol)
   Genes: k141_28_84

Genes: k141_26_223, k141_26_31, k141_26_32, k141_28_84

Subsystem: Central Metabolism